One subsystem of AGORA2 Salmonella enterica subsp enterica serovar Agona str 24 H 04, a genome-scale metabolic model of Salmonella enterica subsp enterica serovar Agona str 24 H 04, version 2.01: 4 reactions and 4 genes.

1. NADH:hydroxylamine oxidoreductase
   H2O + NAD+ + Ammonium ⇌ 2 H+ + Hydroxylamine + NADH  (cytosol)
   Genes: WP_000458785.1 or SA24_RS12130

2. nitric oxide dioxygenase, EC 1.14.12.17
   NADH + 2 Nitric oxide + 2 O2 → H+ + NAD+ + 2 Nitrate  (cytosol)
   Genes: 1265660.3.1539_88.peg

3. nitric oxide dioxygenase, EC 1.14.12.17
   NADPH + 2 Nitric oxide + 2 O2 → H+ + NADP+ + 2 Nitrate  (cytosol)
   Genes: 1265660.3.1539_88.peg

4. Ureidoglycolate hydrolase, EC 3.5.3.19
   H2O + 2 H+ + (-)-Ureidoglycolate → CO2 + glyoxylate + 2 Ammonium  (cytosol)
   Genes: SA24_RS10025

Subsystem: Nitrogen metabolism